One subsystem of AGORA2 Bifidobacterium angulatum DSM 20098, a genome-scale metabolic model of Bifidobacterium angulatum DSM 20098, version 2.01: 18 reactions and 8 genes.

reaction | equation | compartment | EC | gene rule | PMID
aconitase (half-reaction A, Citrate hydro-lyase) | Citrate ⇌ cis-Aconitate + H2O | cytosol | 4.2.1.3 | 518635.5.peg.740 | -
aconitase (half-reaction B, Isocitrate hydro-lyase) | cis-Aconitate + H2O ⇌ Isocitrate | cytosol | 4.2.1.3 | 518635.5.peg.740 | -
Isocitrate Dehydrogenase (NADP) | Isocitrate + NADP+ → 2-Oxoglutarate + CO2 + NADPH | cytosol | 1.1.1.42 | 518635.7.882_7.peg | -
2-oxoglutarate dehydrogenase | 2-Oxoglutarate + H+ + Thiamine diphosphate → 3-Carboxy-1-hydroxypropyl-ThPP + CO2 | cytosol | 1.2.4.2 | 518635.7.1140_13.peg | -
3-Carboxy-1-hydroxypropyl-ThPP:lipoamide | 3-Carboxy-1-hydroxypropyl-ThPP + lipoamide ⇌ S-Succinyldihydrolipoamide + Thiamine diphosphate | cytosol | 1.2.4.2 | 518635.7.1140_13.peg | -
Oxaloacetate synthase, reversible | Citrate + CoA + H+ ⇌ Acetyl-CoA + H2O + Oxaloacetate | cytosol | 2.3.3.1, 2.3.3.3, 4.1.3.7 | 518635.7.388.peg | -
Malate Dehydrogenase | L-malate + NAD+ ⇌ H+ + NADH + Oxaloacetate | cytosol | 1.1.1.299, 1.1.1.37 | - | -
phosphoenolpyruvate carboxykinase | ATP + Oxaloacetate → ADP + CO2 + Phosphoenolpyruvate | cytosol | 4.1.1.49 | - | -
succinate dehyrdogenase | FADH2 + Ubiquinone-8 ⇌ FAD + Ubiquinol-8 | cytosol | 1.3.99.1 | 518635.5.peg.1114 and 518635.5.peg.1115 | -
fumarate reductase | Fumarate + Menaquinol 8 → Menaquinone 8 + Succinate | cytosol | 1.3.99.1 | - | -
succinate dehydrogenase (irreversible) (menaquinone8) | Menaquinone 8 + Succinate → Fumarate + Menaquinol 8 | cytosol | - | 518635.5.peg.1114 and 518635.5.peg.1115 | -
fumarate reductase | 2-Demethylmenaquinol 8 + Fumarate → 2-Demethylmenaquinone 8 + Succinate | cytosol | 1.3.99.1 | - | -
succinate dehydrogenase | FAD + Succinate ⇌ FADH2 + Fumarate | cytosol | 1.3.5.2 | 518635.5.peg.1114 and 518635.5.peg.1115 | -
fumarate reductase | Fumarate + Ubiquinol-8 → Ubiquinone-8 + Succinate | cytosol | 1.3.99.1 | - | -
succinate dehydrogenase (irreversible) | Ubiquinone-8 + Succinate → Fumarate + Ubiquinol-8 | cytosol | 1.3.5.2 | - | -
Fumarase | Fumarate + H2O ⇌ L-malate | cytosol | 4.2.1.2 | - | -
succinyl-CoA synthetase (ADP-forming) | ATP + CoA + Succinate ⇌ ADP + phosphate + Succinyl-CoA | cytosol | 6.2.1.5 | 518635.7.842_21.peg or 518635.7.843_20.peg | -
succinyl-CoA:enzyme N6-(dihydrolipoyl)lysine S-succinyltransferase, irreversible | dihydrolipoamide + Succinyl-CoA → S-Succinyldihydrolipoamide + CoA | cytosol | - | 518635.7.1140_13.peg | -

Subsystem: Citric acid cycle